One subsystem of Model Exported from COBRA Toolbox (emilpaulitz/PCM), a genome-scale metabolic model of an organism or community that the file does not name: 46 reactions and 18 genes.

1. CBP synthase, EC 6.3.5.5
   H2O, water + 2 Adenosine 5-triphosphate + Glutamine + Bicarbonate -> 2 Adenosine 5-diphosphate + Orthophosphate + Glutamate + 2 H+, proton + Carbamoyl phosphate  (chloroplast)
   Genes: ATTsu_0_1G36680 and ATTsu_0_3G36750

2. ATP:N-acetyl-L-glutamate 5-phosphotransferase (reversible), EC 2.7.2.8
   Adenosine 5-diphosphate + N-Acetyl-L-glutamate 5-phosphate -> Adenosine 5-triphosphate + H+, proton + N-Acetyl-L-glutamate  (chloroplast)
   Genes: ATTsu_0_3G53020

3. carbon-dioxide:ammonia ligase (ADP-forming,carbamate-phosphorylating)
   H2O, water + 2 Adenosine 5-triphosphate + CO2, carbon dioxide + Ammonia -> 2 Adenosine 5-diphosphate + Orthophosphate + 3 H+, proton + Carbamoyl phosphate  (chloroplast)
   Genes: ATTsu_0_1G36680
   Note: Imported from aragem model, gpr from Uniprot

4. N-(omega)-Hydroxyarginine,NADPH:oxygen oxidoreductase (nitric-oxide-forming)
   Nicotinamide adenine dinucleotide phosphate - reduced + 2 O2, oxygen + H+, proton + 2 N(omega)-Hydroxyarginine -> 2 H2O, water + Nicotinamide adenine dinucleotide phosphate + 2 L-Citrulline + 2 Nitric oxide  (chloroplast)
   Genes: ATTsu_0_3G43330

5. L-glutamate:NAD+ oxidoreductase (deaminating)
   H2O, water + Glutamate + Nicotinamide adenine dinucleotide -> Nicotinamide adenine dinucleotide - reduced + alpha-Ketoglutarate, 2-Oxoglutarate + H+, proton + Ammonia  (chloroplast)
   Genes: ATTsu_0_5G52420
   Note: Imported from aragem model, gpr from Uniprot

6. L-glutamate:NAD+ oxidoreductase (deaminating) (reversible)
   Nicotinamide adenine dinucleotide - reduced + alpha-Ketoglutarate, 2-Oxoglutarate + H+, proton + Ammonia -> H2O, water + Glutamate + Nicotinamide adenine dinucleotide  (chloroplast)
   Genes: ATTsu_0_5G52420
   Note: Imported from aragem model, gpr from Uniprot

7. L-glutamine amidohydrolase, EC 1.4.7.1, 2.6.1.85, 6.3.4.2, 6.3.5.5
   H2O, water + Glutamine -> Glutamate + Ammonia  (chloroplast)
   Genes: ATTsu_0_2G28260

8. acetyl-CoA:L-glutamate N-acetyltransferase
   [FA0705] CoA 2:0 [Acetyl coenzyme A] + Glutamate + H+, proton -> N-Acetyl-L-glutamate + Coenzyme A  (chloroplast)
   Genes: ATTsu_0_2G36580

9. acetyl-CoA:L-glutamate N-acetyltransferase (reversible)
   N-Acetyl-L-glutamate + Coenzyme A -> [FA0705] CoA 2:0 [Acetyl coenzyme A] + Glutamate + H+, proton  (chloroplast)
   Genes: ATTsu_0_2G36580

10. acetyl-CoA:L-glutamate N-acetyltransferase
   [FA0705] CoA 2:0 [Acetyl coenzyme A] + Glutamate + H+, proton -> N-Acetyl-L-glutamate + Coenzyme A  (chloroplast)
   Genes: ATTsu_0_4G44910

11. acetyl-CoA:L-glutamate N-acetyltransferase (reversible)
   N-Acetyl-L-glutamate + Coenzyme A -> [FA0705] CoA 2:0 [Acetyl coenzyme A] + Glutamate + H+, proton  (chloroplast)
   Genes: ATTsu_0_4G44910

12. L-Aspartate:2-oxoglutarate aminotransferase (reversible), EC 2.6.1.1
   Glutamate + Oxaloacetate -> alpha-Ketoglutarate, 2-Oxoglutarate + Aspartate  (chloroplast)
   Genes: ATTsu_0_2G22060

13. L-Aspartate:2-oxoglutarate aminotransferase, EC 2.6.1.1
   alpha-Ketoglutarate, 2-Oxoglutarate + Aspartate -> Glutamate + Oxaloacetate  (chloroplast)
   Genes: ATTsu_0_2G22060

14. L-Aspartate:2-oxoglutarate aminotransferase (reversible), EC 2.6.1.1
   Glutamate + Oxaloacetate -> alpha-Ketoglutarate, 2-Oxoglutarate + Aspartate  (chloroplast)
   Genes: ATTsu_0_4G39200

15. L-Aspartate:2-oxoglutarate aminotransferase, EC 2.6.1.1
   alpha-Ketoglutarate, 2-Oxoglutarate + Aspartate -> Glutamate + Oxaloacetate  (chloroplast)
   Genes: ATTsu_0_4G39200

16. L-ornithine:2-oxo-acid aminotransferase (reversible)
   Glutamate + L-glutamic -> alpha-Ketoglutarate, 2-Oxoglutarate + L-Ornithine + H+, proton  (chloroplast)
   Note: Evidence and GPR from Uniprot or BRENDA

17. L-ornithine:2-oxo-acid aminotransferase
   alpha-Ketoglutarate, 2-Oxoglutarate + L-Ornithine + H+, proton -> Glutamate + L-glutamic  (chloroplast)
   Note: Evidence and GPR from Uniprot or BRENDA

18. N2-Acetyl-L-ornithine:L-glutamate N-acetyltransferase, EC 2.3.1.35
   Glutamate + H+, proton + N-Acetylornithine -> L-Ornithine + N-Acetyl-L-glutamate  (chloroplast)
   Genes: ATTsu_0_2G36580

19. Carbamoyl-phosphate:L-ornithine carbamoyltransferase, EC 2.1.3.3
   L-Ornithine + Carbamoyl phosphate -> Orthophosphate + L-Citrulline  (chloroplast)
   Genes: ATTsu_0_1G67770

20. Carbamoyl-phosphate:L-ornithine carbamoyltransferase (reversible), EC 2.1.3.3
   Orthophosphate + L-Citrulline -> L-Ornithine + Carbamoyl phosphate  (chloroplast)
   Genes: ATTsu_0_1G67770

21. L-Citrulline:L-aspartate ligase (AMP-forming), EC 6.3.4.5
   Adenosine 5-triphosphate + Aspartate + L-Citrulline -> Adenosine 5-monophosphate + Diphosphate, Pyrophosphate + N-(L-Arginino)succinate  (chloroplast)
   Genes: ATTsu_0_4G31970

22. 2-(Nomega-L-arginino)succinate arginine-lyase (fumarate-forming), EC 4.3.2.1
   N-(L-Arginino)succinate -> L-Arginine + 2 H+, proton + Fumarate  (chloroplast)
   Genes: ATTsu_0_5G19230

23. L-arginine,NADPH:oxygen oxidoreductase (nitric-oxide-forming)
   3 Nicotinamide adenine dinucleotide phosphate - reduced + 4 O2, oxygen + 2 L-Arginine + 3 H+, proton -> 4 H2O, water + 3 Nicotinamide adenine dinucleotide phosphate + 2 L-Citrulline + 2 Nitric oxide  (chloroplast)
   Genes: ATTsu_0_3G43330

24. L-glutamine amidohydrolase, EC 1.4.7.1, 2.6.1.85, 6.3.4.2, 6.3.5.5
   H2O, water + Glutamine -> Glutamate + Ammonia  (chloroplast)
   Genes: ATTsu_0_2G40330

25. N2-Acetyl-L-ornithine:2-oxoglutarate aminotransferase (reversible), EC 2.6.1.11
   Glutamate + N-Acetyl-L-glutamate 5-semialdehyde -> alpha-Ketoglutarate, 2-Oxoglutarate + H+, proton + N-Acetylornithine  (chloroplast)
   Genes: ATTsu_0_1G72750

26. N2-Acetyl-L-ornithine:2-oxoglutarate aminotransferase, EC 2.6.1.11
   alpha-Ketoglutarate, 2-Oxoglutarate + H+, proton + N-Acetylornithine -> Glutamate + N-Acetyl-L-glutamate 5-semialdehyde  (chloroplast)
   Genes: ATTsu_0_1G72750

27. L-erythro-4-hydroxyglutamate:2-oxoglutarate aminotransferase (reversible)
   Glutamate + (4R)-4-Hydroxy-2-oxoglutarate -> alpha-Ketoglutarate, 2-Oxoglutarate + H+, proton + L-erythro-4-Hydroxyglutamate  (chloroplast)
   Genes: ATTsu_0_2G22060

28. L-erythro-4-hydroxyglutamate:2-oxoglutarate aminotransferase
   alpha-Ketoglutarate, 2-Oxoglutarate + H+, proton + L-erythro-4-Hydroxyglutamate -> Glutamate + (4R)-4-Hydroxy-2-oxoglutarate  (chloroplast)
   Genes: ATTsu_0_2G22060

29. L-erythro-4-hydroxyglutamate:2-oxoglutarate aminotransferase (reversible)
   Glutamate + (4R)-4-Hydroxy-2-oxoglutarate -> alpha-Ketoglutarate, 2-Oxoglutarate + H+, proton + L-erythro-4-Hydroxyglutamate  (chloroplast)
   Genes: ATTsu_0_4G39200

30. L-erythro-4-hydroxyglutamate:2-oxoglutarate aminotransferase
   alpha-Ketoglutarate, 2-Oxoglutarate + H+, proton + L-erythro-4-Hydroxyglutamate -> Glutamate + (4R)-4-Hydroxy-2-oxoglutarate  (chloroplast)
   Genes: ATTsu_0_4G39200

31. 4-hydroxy-2-oxoglutarate glyoxylate-lyase (pyruvate-forming)
   (4R)-4-Hydroxy-2-oxoglutarate -> Pyruvate + Glyoxylate + H+, proton  (chloroplast)
   Note: Evidence and GPR from Uniprot or BRENDA

32. L-arginine:pyruvate aminotransferase
   Pyruvate + L-Arginine + H+, proton -> L-Alanine + 5-Guanidino-2-oxopentanoate  (chloroplast)
   Genes: ATTsu_0_2G18680
   Note: Evidence and GPR from Uniprot or BRENDA

33. L-arginine,NADPH:oxygen oxidoreductase (N-(omega)-hydroxyarginine-forming)
   Nicotinamide adenine dinucleotide phosphate - reduced + O2, oxygen + L-Arginine + H+, proton -> H2O, water + Nicotinamide adenine dinucleotide phosphate + N(omega)-Hydroxyarginine  (chloroplast)
   Genes: ATTsu_0_3G43330

34. L-glutamine amidohydrolase, EC 1.4.7.1, 2.6.1.85, 6.3.4.2, 6.3.5.5
   H2O, water + Glutamine -> Glutamate + Ammonia  (chloroplast)
   Genes: ATTsu_0_5G13070

35. L-glutamine amidohydrolase, EC 1.4.7.1, 2.6.1.85, 6.3.4.2, 6.3.5.5
   H2O, water + Glutamine -> Glutamate + Ammonia  (chloroplast)
   Genes: ATTsu_0_5G52420

36. N2-acetyl-L-ornithine amidohydrolase
   H2O, water + N-Acetylornithine -> Acetate + L-Ornithine + H+, proton  (chloroplast)
   Note: Evidence and GPR from Uniprot or BRENDA

37. 2-(Nomega-L-arginino)succinate arginine-lyase (fumarate-forming) (reversible), EC 4.3.2.1
   L-Arginine + 2 H+, proton + Fumarate -> N-(L-Arginino)succinate  (chloroplast)
   Genes: ATTsu_0_5G19230

38. L-proline:NAD+ 5-oxidoreductase (reversible), EC 1.5.1.2
   Nicotinamide adenine dinucleotide - reduced + 2 H+, proton + (S)-1-pyrroline-5-carboxylate -> L-Proline + Nicotinamide adenine dinucleotide  (chloroplast)

39. L-proline:NAD+ 5-oxidoreductase, EC 1.5.1.2
   L-Proline + Nicotinamide adenine dinucleotide -> Nicotinamide adenine dinucleotide - reduced + 2 H+, proton + (S)-1-pyrroline-5-carboxylate  (chloroplast)

40. ATP:N-acetyl-L-glutamate 5-phosphotransferase, EC 2.7.2.8
   Adenosine 5-triphosphate + H+, proton + N-Acetyl-L-glutamate -> Adenosine 5-diphosphate + N-Acetyl-L-glutamate 5-phosphate  (chloroplast)
   Genes: ATTsu_0_3G53020

41. N-acetyl-L-glutamate-5-semialdehyde:NADP+ 5-oxidoreductase (phosphrylating) (reversible), EC 1.2.1.38
   Nicotinamide adenine dinucleotide phosphate - reduced + N-Acetyl-L-glutamate 5-phosphate -> Nicotinamide adenine dinucleotide phosphate + Orthophosphate + H+, proton + N-Acetyl-L-glutamate 5-semialdehyde  (chloroplast)
   Genes: ATTsu_0_2G19800

42. 4-guanidinobutanamide amidohydrolase
   H2O, water + H+, proton + 4-Guanidinobutanamide -> 4-Guanidinobutanoate + Ammonia  (chloroplast)
   Note: Evidence and GPR from Uniprot or BRENDA

43. (spontaneous) (reversible)
   H2O, water + H+, proton + (S)-1-pyrroline-5-carboxylate -> L-glutamic  (chloroplast)

44. (spontaneous)
   L-glutamic -> H2O, water + H+, proton + (S)-1-pyrroline-5-carboxylate  (chloroplast)

45. 4-(gamma-L-glutamylamino)butanoate amidohydrolase
   H2O, water + 4-(L-gamma-Glutamylamino)butanoate -> Glutamate + H+, proton + 4-Aminobutanoate  (chloroplast)
   Note: Evidence and GPR from Uniprot or BRENDA

46. N-acetyl-L-glutamate-5-semialdehyde:NADP+ 5-oxidoreductase (phosphrylating), EC 1.2.1.38
   Nicotinamide adenine dinucleotide phosphate + Orthophosphate + H+, proton + N-Acetyl-L-glutamate 5-semialdehyde -> Nicotinamide adenine dinucleotide phosphate - reduced + N-Acetyl-L-glutamate 5-phosphate  (chloroplast)
   Genes: ATTsu_0_2G19800

Subsystem: Arginine and proline metabolism